Methylglyoxal Metabolism in Achromobacter xylosoxidans
Subsystem of Achromobacter xylosoxidans GCF_001641525.1 (cristalzucsd/Achromobacter_xylosoxidans), a genome-scale metabolic model of Achromobacter xylosoxidans. It holds 5 reactions and 6 genes.
The model file names no subsystems; reactions are grouped by the subsystem or pathway that their identifiers have in BiGG, VMH, KEGG or MetaCyc, so a group may be only a fragment of its pathway.

1. Methylglyoxal synthase, EC 4.2.3.3
   Dihydroxyacetone phosphate -> Phosphate + Methylglyoxal  (cytoplasm)
   Genes: G_WP_063955639__46__1

2. Lactoylglutathione lyase, EC 4.4.1.5
   Reduced glutathione + Methylglyoxal -> (R)-S-Lactoylglutathione  (cytoplasm)
   Genes: G_WP_063955180__46__1

3. Hydroxyacylglutathione hydrolase, EC 3.1.2.6
   (R)-S-Lactoylglutathione + H2O -> H+ + Reduced glutathione + D-Lactate  (cytoplasm)
   Genes: G_WP_063951979__46__1

4. Aldose reductase (methylglyoxal), EC 1.1.1.-
   H+ + Methylglyoxal + NADPH -> NADP+ + Acetol cytosol  (cytoplasm)
   Genes: G_WP_063955807__46__1 or G_WP_063953151__46__1

5. D-Lactaldehyde:NAD+ 1-oxidoreductase, EC 1.1.1.79, 1.1.1.78
   H+ + Methylglyoxal + NADH -> NAD+ + D-Lactaldehyde  (cytoplasm)
   Genes: G_WP_063953166__46__1

Genes: G_WP_063955180__46__1, G_WP_063955807__46__1, G_WP_063953151__46__1, G_WP_063955639__46__1, G_WP_063951979__46__1, G_WP_063953166__46__1